Ubiquinone and other terpenoid-quinone biosynthesis in Lactobacillus crispatus DSM 20584 = JCM 1185 = ATCC 33820
Subsystem of Lactobacillus crispatus DSM 20584 = JCM 1185 (Tjmoutinho/Lactobacillus), a genome-scale metabolic model of Lactobacillus crispatus DSM 20584 = JCM 1185 = ATCC 33820. It holds 7 reactions and 2 genes.
The model file names no subsystems; reactions are grouped by the subsystem or pathway that their identifiers have in BiGG, VMH, KEGG or MetaCyc, so a group may be only a fragment of its pathway.

- 2-Oxoglutarate + L-Tyrosine ⇌ L-Glutamate + p-hydroxyphenylpyruvate in the cytosol. L-Tyrosine:2-oxoglutarate aminotransferase (EC 2.6.1.1, 2.6.1.5, 2.6.1.57), encoded by 1423736_._3_._peg_._3034 or 1423736_._3_._peg_._3035.
- S-Adenosyl-L-methionine + 2-Octaprenyl-6-hydroxyphenol → S-Adenosyl-homocysteine + H+ + 2-Octaprenyl-6-methoxyphenol in the cytosol. S-adenosyl-L-methionine:3-(all-trans-octaprenyl)benzene-1,2-diol 2-O-methyltransferase (EC 2.1.1.222), no gene assigned.
- S-Adenosyl-L-methionine + 2-Octaprenyl-6-methoxy-1,4-benzoquinone → S-Adenosyl-homocysteine + H+ + 2-Octaprenyl-3-methyl-6-methoxy-1,4-benzoquinone in the cytosol. rxn03397_c (EC 2.1.1.201), no gene assigned.
- NADPH + O2 + H+ + 2-Octaprenyl-3-methyl-6-methoxy-1,4-benzoquinone → H2O + NADP + 2-Octaprenyl-3-methyl-5-hydroxy-6-methoxy-1,4-benzoquinone in the cytosol. 2-Octaprenyl-3-methyl-6-methoxy-1,4-benzoquinone ,NADPH2:oxygen oxidoreductase (EC 1.14.13.-), no gene assigned.
- S-Adenosyl-L-methionine + 2-Octaprenyl-3-methyl-5-hydroxy-6-methoxy-1,4-benzoquinone → S-Adenosyl-homocysteine + H+ + Ubiquinone-8 in the cytosol. 3-demethylubiquinone-9 3-o-methyltransferase (EC 2.1.1.64), no gene assigned.
- 4-Hydroxybenzoate + Farnesylfarnesylgeraniol → PPi + H+ + 3-Octaprenyl-4-hydroxybenzoate in the cytosol. all-trans-octaprenyl-diphosphate:4-hydroxybenzoate 3-octaprenyltransferase (EC 2.5.1.-, 2.5.1.39), no gene assigned.
- H+ + 3-Octaprenyl-4-hydroxybenzoate → CO2 + 2-Octaprenylphenol in the cytosol. 3-octaprenyl-4-hydroxybenzoate carboxy-lyase (EC 4.1.1.-), no gene assigned.